One subsystem of Gut microbiome atlas model msp_0109, a genome-scale metabolic model of [Clostridium] scindens 2 (metagenomic species pangenome msp_0109): 18 reactions.
The model file names no subsystems; reactions are grouped by the subsystem or pathway that their identifiers have in BiGG, VMH, KEGG or MetaCyc, so a group may be only a fragment of its pathway.

1. 2-Hydroxybutane-1,2,4-tricarboxylate 2-oxoglutarate-lyase, EC 2.3.3.14, 4.1.3.21
   H2O + Acetyl-CoA + 2-Oxoglutarate -> CoA + H+ + Homocitrate  (cytosol)

2. N6-Acetyl-LL-2,6-diaminoheptanedioate amidohydrolase, EC 3.5.1.47
   H2O + N-acetyl-LL-2,6-diaminopimelate -> Acetate + LL-2,6-Diaminopimelate  (cytosol)

3. N-Succinyl-LL-2,6-diaminoheptanedioate amidohydrolase, EC 3.5.1.18
   H2O + N-Succinyl-L-2,6-diaminopimelate <-> Succinate + LL-2,6-Diaminopimelate  (cytosol)

4. LL-2,6-Diaminoheptanedioate 2-epimerase, EC 5.1.1.7
   LL-2,6-Diaminopimelate <-> meso-2,6-Diaminopimelate  (cytosol)

5. meso-2,6-Diaminoheptanedioate carboxy-lyase, EC 4.1.1.20
   H+ + meso-2,6-Diaminopimelate -> CO2 + L-Lysine  (cytosol)

6. meso-2,6-diaminoheptanedioate:NADP+ oxidoreductase (deaminating), EC 1.4.1.16
   H2O + NADP + meso-2,6-Diaminopimelate <-> NADPH + NH3 + H+ + L-2-Amino-6-oxopimelate  (cytosol)

7. UDP-N-acetylmuramoyl-L-alanyl-D-glutamate:meso-2,6-, EC 6.3.2.13
   ATP + meso-2,6-Diaminopimelate + UDP-N-acetylmuramoyl-L-alanyl-D-glutamate -> ADP + Phosphate + H+ + UDP-N-acetylmuramoyl-L-alanyl-D-gamma-glutamyl-meso-2-6-diaminopimelate  (cytosol)

8. UDP-N-acetylmuramoyl-L-alanyl-D-glutamyl-meso-2,6-, EC 6.3.2.10, 6.3.2.15
   ATP + Ala-Ala + UDP-N-acetylmuramoyl-L-alanyl-D-gamma-glutamyl-meso-2-6-diaminopimelate -> ADP + Phosphate + H+ + UDP-N-acetylmuramoyl-L-alanyl-D-glutamyl-6-carboxy-L-lysyl-D-alanyl- D-alanine  (cytosol)

9. LL-2,6-diaminoheptanedioate:2-oxoglutarate aminotransferase, EC 2.6.1.83
   2-Oxoglutarate + LL-2,6-Diaminopimelate -> H2O + L-Glutamate + H+ + tetrahydrodipicolinate  (cytosol)

10. L-2-Aminoadipate:2-oxoglutarate aminotransferase, EC 2.6.1.39
   2-Oxoglutarate + L-2-Aminoadipate <-> L-Glutamate + 2-Oxoadipate  (cytosol)

11. Acetyl-L,L-diaminopimelate aminotransferase, EC 2.6.1.-
   2-Oxoglutarate + N-acetyl-LL-2,6-diaminopimelate <-> L-Glutamate + L-2-Acetamido-6-oxopimelate  (cytosol)

12. N-Succinyl-L-2,6-diaminoheptanedioate:2-ocoglytarate, EC 2.6.1.17
   2-Oxoglutarate + N-Succinyl-L-2,6-diaminopimelate <-> L-Glutamate + N-Succinyl-L-2-amino-6-oxopimelate  (cytosol)

13. Acetyl-CoA:L-2,3,4,5-tetrahydrodipicolinate N2-acetyltransferase, EC 2.3.1.89
   H2O + Acetyl-CoA + tetrahydrodipicolinate <-> CoA + L-2-Acetamido-6-oxopimelate  (cytosol)

14. 2,3,4,5-Tetrahydrodipicolinate:NAD+ oxidoreductase, EC 1.3.1.26
   NAD + tetrahydrodipicolinate <-> NADH + H+ + Dihydrodipicolinate  (cytosol)

15. 2,3,4,5-Tetrahydrodipicolinate:NADP+ oxidoreductase, EC 1.3.1.26
   NADP + tetrahydrodipicolinate <-> NADPH + H+ + Dihydrodipicolinate  (cytosol)

16. L-2-Aminoadipate-6-semialdehyde:NAD(P)+ 6-oxidoreductase, EC 1.2.1.31
   PPi + alpha-Aminoadipoyl-C6-AMP -> ATP + H+ + L-2-Aminoadipate  (cytosol)

17. L-2-Aminoadipate-6-semialdehyde:NAD(P)+ 6-oxidoreductase, EC 1.2.1.31
   NADPH + 2 H+ + Aminoadip.-S <-> NADP + 2-Aminoadipate 6-semialdehyde + Holo-Lys2  (cytosol)

18. L-2-Aminoadipate-6-semialdehyde:NAD(P)+ 6-oxidoreductase, EC 1.2.1.31
   alpha-Aminoadipoyl-C6-AMP + Holo-Lys2 -> AMP + H+ + Aminoadip.-S  (cytosol)

Subsystem: Lysine biosynthesis